Anthocyanin biosynthesis in Limosilactobacillus fermentum 3872
Subsystem of Lactobacillus fermentum 3872 (Tjmoutinho/Lactobacillus), a genome-scale metabolic model of Limosilactobacillus fermentum 3872. It holds 6 reactions and 1 gene.
The model file names no subsystems; reactions are grouped by the subsystem or pathway that their identifiers have in BiGG, VMH, KEGG or MetaCyc, so a group may be only a fragment of its pathway.

- 4-Coumaroyl-CoA + Pelargonin ⇌ CoA + Pelargonidin 3-O-beta-D-glucoside 5-O-(6-coumaroyl-beta-D-glucoside) in the cytosol. hydroxycinnamoyl-CoA:anthocyanidin 3,5-diglucoside 5-O-glucoside-6'''-O-hydroxycinnamoyltransferase (EC 2.3.1.153), encoded by 1381124_._3_._peg_._1081.
- Caffeoyl-CoA + Cyanin ⇌ CoA + Cyanidin 3-glucoside 5-caffeoylglucoside in the cytosol. hydroxycinnamoyl-CoA:anthocyanidin 3,5-diglucoside 5-O-glucoside-6'''-O-hydroxycinnamoyltransferase (EC 2.3.1.153), encoded by 1381124_._3_._peg_._1081.
- Caffeoyl-CoA + Delphin ⇌ CoA + Delphinidin 3-glucoside 5-caffoyl-glucoside in the cytosol. hydroxycinnamoyl-CoA:anthocyanidin 3,5-diglucoside 5-O-glucoside-6'''-O-hydroxycinnamoyltransferase (EC 2.3.1.153), encoded by 1381124_._3_._peg_._1081.
- 4-Coumaroyl-CoA + Delphin ⇌ CoA + Delphinidin 3-O-beta-D-glucoside 5-O-(6-coumaroyl-beta-D-glucoside) in the cytosol. hydroxycinnamoyl-CoA:anthocyanidin 3,5-diglucoside 5-O-glucoside-6'''-O-hydroxycinnamoyltransferase (EC 2.3.1.153), encoded by 1381124_._3_._peg_._1081.
- Caffeoyl-CoA + Pelargonin ⇌ CoA + Pelargonidin 3-glucoside 5-caffeoylglucoside in the cytosol. hydroxycinnamoyl-CoA:anthocyanidin 3,5-diglucoside 5-O-glucoside-6'''-O-hydroxycinnamoyltransferase (EC 2.3.1.153), encoded by 1381124_._3_._peg_._1081.
- 4-Coumaroyl-CoA + Cyanin ⇌ CoA + Cyanidin 3-O-beta-D-glucoside 5-O-(6-coumaroyl-beta-D-glucoside) in the cytosol. hydroxycinnamoyl-CoA:anthocyanidin 3,5-diglucoside 5-O-glucoside-6'''-O-hydroxycinnamoyltransferase (EC 2.3.1.153), encoded by 1381124_._3_._peg_._1081.